Vitamins and Cofactor Biosynthesis in Vibrio fischeri ES114
Subsystem of EMBL GEMs Vibrio fischeri ES114, a genome-scale metabolic model of Vibrio fischeri ES114. It holds 4 reactions and 2 genes.
The model file names no subsystems; reactions are grouped by the subsystem or pathway that their identifiers have in BiGG, VMH, KEGG or MetaCyc, so a group may be only a fragment of its pathway.

- CoA + H2O => 2 H+ + Pantetheine 4'-phosphate + Adenosine 3',5'-bisphosphate in the cytosol. Acyl Carrier Protein Synthase (EC 3.6.1.-), encoded by YP_204561.1.
- 4-Amino-5-hydroxymethyl-2-methylpyrimidine + CTP => 4-Amino-2-methyl-5-phosphomethylpyrimidine + CDP + H+ in the cytosol. Hydroxymethylpyrimidine kinase (CTP), encoded by YP_206274.1.
- 4-Amino-5-hydroxymethyl-2-methylpyrimidine + UTP => 4-Amino-2-methyl-5-phosphomethylpyrimidine + H+ + UDP in the cytosol. Hydroxymethylpyrimidine kinase (UTP), encoded by YP_206274.1.
- 4-Amino-5-hydroxymethyl-2-methylpyrimidine + GTP => 4-Amino-2-methyl-5-phosphomethylpyrimidine + GDP + H+ in the cytosol. Hydroxymethylpyrimidine kinase (GTP), encoded by YP_206274.1.

Genes: YP_204561.1, YP_206274.1